L-arginine biosynthesis III (via N-acetyl-L-citrulline) in an organism or community that the file does not name
Subsystem of output_orthofinder_from_LF82 (PaulineGHG/aucomana), a genome-scale metabolic model of an organism or community that the file does not name. It holds 8 reactions and 9 genes.

- 2-oxoglutarate + N-acetyl-L-ornithine <-> N-acetyl-L-glutamate 5-semialdehyde + L-glutamate in the cytosol. acetylornithine/succinyldiaminopimelate aminotransferase, encoded by UTI89_C3862.
- N-acetyl-L-glutamate 5-semialdehyde + NADP+ + phosphate <-> H+ + N-acetylglutamyl-phosphate + NADPH in the cytosol. N-acetyl-gamma-glutamyl-phosphate reductase, encoded by UTI89_C4549.
- N-acetyl-L-glutamate + ATP <-> N-acetylglutamyl-phosphate + ADP in the cytosol. acetylglutamate kinase, encoded by UTI89_C4550.
- L-glutamate + acetyl-CoA <-> H+ + N-acetyl-L-glutamate + coenzyme A in the cytosol. Amino-acid acetyltransferase, encoded by UTI89_C3219.
- 2 ATP + hydrogencarbonate + L-glutamine + H2O -> L-glutamate + carbamoyl phosphate + 2 ADP + phosphate + 2 H+ in the cytosol. Carbamoyl-phosphate synthase, encoded by (UTI89_C0036) or (UTI89_C0037).
- N-acetyl-L-citrulline + H2O -> L-citrulline + acetate in the cytosol. acetylornithine deacetylase, encoded by UTI89_C4548.
- L-aspartate + ATP + L-citrulline -> H+ + L-arginino-succinate + diphosphate + AMP in the cytosol. Argininosuccinate synthase, encoded by UTI89_C3604.
- L-arginino-succinate <-> fumarate + L-arginine in the cytosol. Argininosuccinate lyase, encoded by UTI89_C4551.